Retinol metabolism in Salmonella typhimurium (strain D23580)
Subsystem of Path2Models BMID000000140886, a genome-scale metabolic model of Salmonella typhimurium (strain D23580). It holds 2 reactions and 2 genes.
The model assigns no subsystems; reactions are grouped by the KEGG pathway of their KEGG reaction, so a group may be only a fragment of its pathway. Arrows are two-way because the pipeline did not curate directions.

1. retinol:NAD+ oxidoreductase, EC 1.1.1.1, 1.1.1.105
   H(+) + NADH(2-) + retinal ⇌ all-trans-retinol + NAD(+)  (intracellular)
   Genes: STMMW_15621 or STMMW_16221

2. retinol: NADP+ oxidoreductase, EC 1.1.1.-, 1.1.1.105, 1.1.1.300
   H(+) + retinal + NADPH ⇌ all-trans-retinol + NADP(+)  (intracellular)
   Genes: STMMW_15621 or STMMW_16221